Glycerolipid metabolism in Clostridioides difficile
Subsystem of 1496.6008 (emmamglass/ProbioticsAndWomensHealth), a genome-scale metabolic model of Clostridioides difficile. It holds 7 reactions and 13 genes.
The model file names no subsystems; reactions are grouped by the subsystem or pathway that their identifiers have in BiGG, VMH, KEGG or MetaCyc, so a group may be only a fragment of its pathway.
The model names genes by KEGG entries, such as cdf:CD630_22060. These are probably homologs, not this organism's own genes.

- D-Glyceraldehyde + H2O + NAD → Glycerate + NADH + 2 H+ in the cytosol. D-Glyceraldehyde:Nad+ Oxidoreductase (EC 1.2.1.3), encoded by cdf:CD630_22060.
- Glyceride + H2O ⇌ Carboxylic acid + H+ + Glycerol in the cytosol. Monoacylglycerol Acylhydrolase (EC 3.1.1.23, 3.1.1.79), encoded by pob:LPB03_09055.
- ATP + Glycerol ⇌ ADP + H+ + Glycerol-3-phosphate in the cytosol. ATP:glycerol 3-phosphotransferase (EC 2.7.1.30), encoded by cdf:CD630_07410 or cdc:CD196_1250.
- Triglyceride + CoA ⇌ Acyl-CoA + 1,2-Diacyl-sn-glycerol in the cytosol. Acyl-Coa:1,2-Diacyl-Sn-Glycerol O-Acyltransferase (EC 2.3.1.20), encoded by sals:SLNWT_5536.
- 1,2-Diacyl-sn-glycerol + UDP-glucose ⇌ Glcbeta1->3acyl2Gro + UDP in the cytosol. UDPglucose:1,2-diacylglycerol 3-D-glucosyltransferase (EC 2.4.1.157, 2.4.1.336), encoded by tnr:Thena_0183 or cdf:CD630_13440 or cdf:CD630_00190 or tur:AT726_09390 or mpz:Marpi_0366.
- UDP-glucose + Glcbeta1->3acyl2Gro ⇌ Diglucosyl-diacylglycerol + UDP in the cytosol. Diglucosyl diacylglycerol synthase (EC 2.4.1.-, 2.4.1.315), encoded by cdf:CD630_13440 or cdf:CD630_00190 or tur:AT726_09390.
- ATP + 1,2-Diacyl-sn-glycerol ⇌ ADP + H+ + 1,2-diacyl-sn-glycerol 3-phosphate in the cytosol. ATP:1,2-diacylglycerol 3-phosphotransferase (EC 2.7.1.107), encoded by apr:Apre_0330 or cdf:CD630_24390 or pdc:CDIF630_02283.